Tryptophan metabolism in Streptococcus mutans NCTC 11060
Subsystem of AGORA2 Streptococcus mutans NCTC 11060, a genome-scale metabolic model of Streptococcus mutans NCTC 11060, version 2.01. It holds 15 reactions and 15 genes.

1. 5-Hydroxy-L-Tryptophan Decarboxy-Lyase (5HLTDL), EC 4.1.1.28
   5-hydroxy-L-tryptophan + proton -> Carbon dioxide + Serotonin  (cytosol)
   Genes: D821_RS06425 or WP_002312563.1
   MetaNetX MNXR95078

2. 5-Hydroxykynurenamine Decarboxy-Lyase (5HXKYNDCL), EC 4.1.1.28
   5-hydroxykynurenine + proton -> 5-Hydroxykynurenamine + Carbon dioxide  (cytosol)
   Genes: D821_RS06425 or WP_002312563.1
   MetaNetX MNXR279

3. Acetyl Coenzyme A C-Acetyltransferase (ACACT1r), EC 2.3.1.9
   2 Acetyl-CoA <-> Acetoacetyl-CoA + Coenzyme A  (cytosol)
   Rhea 21039; KEGG R00238; MetaNetX MNXR95194

4. anthranilate synthase (ANS), EC 4.1.3.27
   chorismate + L-glutamine -> anthranilate + L-glutamate + proton + Pyruvate  (cytosol)
   Genes: 1257042.3.450_1.peg
   MetaNetX MNXR32743

5. anthranilate phosphoribosyltransferase (ANPRT), EC 2.4.2.18
   anthranilate + 5-Phospho-alpha-D-ribose 1-diphosphate -> Diphosphate + N-(5-Phospho-D-ribosyl)anthranilate  (cytosol)
   Genes: 1257042.3.452_5.peg
   MetaNetX MNXR68365

6. phosphoribosylanthranilate isomerase (PRAI), EC 5.3.1.24
   N-(5-Phospho-D-ribosyl)anthranilate <-> 1-(2-Carboxyphenylamino)-1-deoxy-D-ribulose 5-phosphate  (cytosol)
   Genes: 1257042.3.454_6.peg
   MetaNetX MNXR4422

7. indole-3-glycerol-phosphate synthase (IGPS), EC 4.1.1.48
   1-(2-Carboxyphenylamino)-1-deoxy-D-ribulose 5-phosphate + proton -> C-(3-Indolyl)-glycerol 3-phosphate + Carbon dioxide + Water  (cytosol)
   Genes: 1257042.3.453_9.peg
   MetaNetX MNXR3091

8. tryptophan synthase (indoleglycerol phosphate) (TRPS1), EC 4.2.1.20
   C-(3-Indolyl)-glycerol 3-phosphate + L-serine -> Glyceraldehyde 3-phosphate + Water + L-tryptophan  (cytosol)
   Genes: 1257042.3.455_11.peg or 1257042.3.456_10.peg
   MetaNetX MNXR7565

9. (1S,2R)-1-C-(indol-3-yl)glycerol 3-phosphate (TRPS3r), EC 4.2.1.20
   C-(3-Indolyl)-glycerol 3-phosphate <-> Glyceraldehyde 3-phosphate + Indole  (cytosol)
   Genes: D821_RS07205 and D821_RS07210
   MetaNetX MNXR9546

10. tryptophan synthase (indole) (TRPS2), EC 4.2.1.122, 4.2.1.20
   Indole + L-serine -> Water + L-tryptophan  (cytosol)
   Genes: D821_RS07205 and D821_RS07210

11. L-Tryptophan Decarboxy-Lyase (LTDCL), EC 4.1.1.28
   proton + L-tryptophan -> Carbon dioxide + Tryptamine  (cytosol)
   Genes: WP_002312563.1 or D821_RS06425
   Rhea 30342; KEGG R00685; MetaNetX MNXR101250

12. anthranilate synthase 2 (ANS2), EC 4.1.3.27
   chorismate + Ammonium -> anthranilate + Water + proton + Pyruvate  (cytosol)
   Genes: D821_RS07230 and D821_RS07235
   MetaNetX MNXR81688

13. 5-(2-Formylethyl)-4,6-dihydroxypicolinate: NADP+ Oxidoreductase (FEDHPNTOR)
   5-(beta-Formylethyl)-4,6-dihydroxypicolinate + Water + Nicotinamide adenine dinucleotide phosphate <-> 5-(beta-Carboxyethyl)-4,6-dihydroxypicolinate + 2 proton + Nicotinamide adenine dinucleotide phosphate - reduced  (cytosol)
   Genes: WP_002264294.1 or D821_RS05255

14. 5-(2-Formylethyl)-4,6-dihydroxypicolinate: NAD+ Oxidoreductase (FEDHPOR)
   5-(beta-Formylethyl)-4,6-dihydroxypicolinate + Water + Nicotinamide adenine dinucleotide <-> 5-(beta-Carboxyethyl)-4,6-dihydroxypicolinate + 2 proton + Nicotinamide adenine dinucleotide - reduced  (cytosol)
   Genes: D821_RS05255 or WP_002264294.1

15. 3-Hydroxy-L-glutamate 1-carboxy-lyase (HGLUCL)
   3-Hydroxy-L-glutamate + proton <-> 4-Amino-3-hydroxybutanoate + Carbon dioxide  (cytosol)
   Genes: D821_RS08940